Cardiolipin Biosynthesis CL(18:1(9Z)/14:0/20:3(11Z,14Z,17Z)/16:1(9Z)) (SMP0651838)

Organism: Rattus norvegicus
Category: Metabolite Pathway / Metabolic
Propagated by homology from SMP0213957

Summary:
Cardiolipin (CL) is an important component of the inner mitochondrial membrane where it constitutes about 20% of the total lipid composition. It is essential for the optimal function of numerous enzymes that are involved in mitochondrial energy metabolism (Wikipedia). Cardiolipin biosynthesis occurs mainly in the mitochondria, but there also exists an alternative synthesis route for CDP-diacylglycerol that takes place in the endoplasmic reticulum. This second route may supplement this pathway. All membrane-localized enzymes are coloured dark green in the image. First, dihydroxyacetone phosphate (or glycerone phosphate) from glycolysis is used by the cytosolic enzyme glycerol-3-phosphate dehydrogenase [NAD(+)] to synthesize sn-glycerol 3-phosphate. Second, the mitochondrial outer membrane enzyme glycerol-3-phosphate acyltransferase esterifies an acyl-group to the sn-1 position of sn-glycerol 3-phosphate to form 1-acyl-sn-glycerol 3-phosphate (lysophosphatidic acid or LPA). Third, the enzyme 1-acyl-sn-glycerol-3-phosphate acyltransferase converts LPA into phosphatidic acid (PA or 1,2-diacyl-sn-glycerol 3-phosphate) by esterifying an acyl-group to the sn-2 position of the glycerol backbone. PA is then transferred to the inner mitochondrial membrane to continue cardiolipin synthesis. Fourth, magnesium-dependent phosphatidate cytidylyltransferase catalyzes the conversion of PA into CDP-diacylglycerol. Fifth, CDP-diacylglycerol--glycerol-3-phosphate 3-phosphatidyltransferase synthesizes phosphatidylglycerophosphate (PGP). Sixth, phosphatidylglycerophosphatase and protein-tyrosine phosphatase dephosphorylates PGP to form phosphatidylglycerol (PG). Last, cardiolipin synthase catalyzes the synthesis of cardiolipin by transferring a phosphatidyl group from a second CDP-diacylglycerol to PG. It requires a divalent metal cation cofactor.

References:
PMID 15057822, PMID 22673903, PMID 15489334, PMID 15632090